esiliculosus (AuReMe/aureme_docker): serotonin degradation
Organism: an organism or community that the file does not name
3 reactions and 6 genes.
The model file names no subsystems; reactions are grouped by the subsystem or pathway that their identifiers have in BiGG, VMH, KEGG or MetaCyc, so a group may be only a fragment of its pathway.

- 5-hydroxytryptophol + 3'-phosphoadenylyl-sulfate -> adenosine 3',5'-bisphosphate + 5-hydroxytryptophol sulfate + H+ in the cytosol. 5-hydroxytryptophol sulfotransferase, encoded by Ec-00_005410 or Ec-06_007320 or Ec-06_007300 or Ec-26_003630 or Ec-06_007310.
- H2O + NAD+ + 5-hydroxyindole acetaldehyde -> 5-hydroxyindole acetate + NADH + 2 H+ in the cytosol. 5-hydroxyindole acetaldehyde dehydrogenase, encoded by Ec-11_002450.
- 3'-phosphoadenylyl-sulfate + serotonin -> H+ + adenosine 3',5'-bisphosphate + serotonin O-sulfate in the cytosol. serotonin sulfotransferase, encoded by Ec-00_005410 or Ec-06_007320 or Ec-06_007300 or Ec-26_003630 or Ec-06_007310.